test_dfba_model (Halo-GEM): ubiquinol-8 biosynthesis (prokaryotic);ubiquinol-8 biosynthesis (eukaryotic)
Organism: an organism that the file does not name
3 reactions and 3 genes.

- 2-Octaprenyl-6-methoxyphenol + NADPH + O2 + H+ + 1.52899 prot_TD01GL000026 -> H2O + NADP+ + 2-methoxy-6-all trans-octaprenyl-1,4-benzoquinol in the cytosol. 2-octaprenyl-6-methoxyphenol 4-hydroxylase;2-methoxy-6-(all-trans-octaprenyl)phenol 4-hydroxylase (No1), encoded by TD01GL000026.
- 2-methoxy-6-all trans-octaprenyl-1,4-benzoquinol + S-Adenosyl-L-methionine + 0.192998 prot_TD01GL003113 -> S-Adenosyl-L-homocysteine + 6-methoxy-3-methyl-2-all-trans-octaprenyl-1,4-benzoquinol + H+ in the cytosol. 2-octaprenyl-6-methoxy-1,4-benzoquinol methylase (No1) (EC 2.1.1.201), encoded by TD01GL003113.
- A(H2) + 6-methoxy-3-methyl-2-all-trans-octaprenyl-1,4-benzoquinol + O2 + 0.00241536 prot_TD01GL000706 -> an oxidized electron carrier + H2O + 2-Octaprenyl-3-methyl-5-hydroxy-6-methoxy-1,4-benzoquinol in the cytosol. 2-octaprenyl-3-methyl-6-methoxy-1,4-benzoquinol hydroxylase;5-demethoxyubiquinol-8 5-hydroxylase (No1) (EC 1.14.99.60), encoded by TD01GL000706.